Pathway: Nicotinate and nicotinamide metabolism - Burkholderiales bacterium GJ-E10
KEGG pathway bbag00760
Organism: Burkholderiales bacterium GJ-E10 (Prokaryotes > Bacteria > Betaproteobacteria > unclassified Burkholderiales)
Derived from the reference map by orthology, which does not show that the pathway is active here.
Only part of this genome's gene assignments is listed here.
Class: Metabolism > Metabolism of cofactors and vitamins

NAD biosynthesis, aspartate => quinolinate => NAD (module M00115, complete in this genome)
1) L-Aspartate => Iminoaspartate. L-Aspartate + Oxygen <=> Iminoaspartate + Hydrogen peroxide (R00481, EC 1.4.3.16). Catalysed by L-aspartate oxidase: E1O_02910.
2) Iminoaspartate => Quinolinate. Quinolinate + 2 H2O + Orthophosphate <=> Iminoaspartate + Glycerone phosphate (R04292, EC 2.5.1.72). Catalysed by quinolinate synthase: E1O_03240.
3) Quinolinate => Nicotinate D-ribonucleotide. Nicotinate D-ribonucleotide + Diphosphate + CO2 <=> Quinolinate + 5-Phospho-alpha-D-ribose 1-diphosphate (R03348, EC 2.4.2.19). Catalysed by nicotinate-nucleotide pyrophosphorylase (carboxylating): E1O_03250.
4) Nicotinate D-ribonucleotide <=> Deamino-NAD+. ATP + Nicotinate D-ribonucleotide <=> Diphosphate + Deamino-NAD+ (R03005, EC 2.7.7.18). Catalysed by nicotinate-nucleotide adenylyltransferase: E1O_20790.
5) Deamino-NAD+ => NAD+. ATP + Deamino-NAD+ + L-Glutamine + H2O <=> AMP + Diphosphate + NAD+ + L-Glutamate (R00257, EC 6.3.5.1). Catalysed by NAD+ synthase (glutamine-hydrolysing): E1O_07580.

Further reactions
- Nicotinate D-ribonucleotide => Nicotinate D-ribonucleoside. Nicotinate D-ribonucleotide + H2O <=> Nicotinate D-ribonucleoside + Orthophosphate (R03346, EC 3.1.3.5). Catalysed by 5'/3'-nucleotidase: E1O_09890.
- Nicotinamide D-ribonucleotide <=> NAD+. ATP + Nicotinamide D-ribonucleotide <=> Diphosphate + NAD+ (R00137, EC 2.7.7.18). Catalysed by nicotinate-nucleotide adenylyltransferase: E1O_20790.
- NAD+ => NADP+. ATP + NAD+ <=> ADP + NADP+ (R00104, EC 2.7.1.23). Catalysed by NAD+ kinase: E1O_00960.
- NAD+ <=> NADP+. NADPH + NAD+ + H+ <=> NADP+ + NADH + H+ (R13176, EC 7.1.1.1). Catalysed by proton-translocating NAD(P)+ transhydrogenase subunit alpha: E1O_23030, E1O_23040; proton-translocating NAD(P)+ transhydrogenase subunit beta: E1O_23020.
- Nicotinamide D-ribonucleotide => Nicotinate D-ribonucleotide. Nicotinamide D-ribonucleotide + H2O <=> Nicotinate D-ribonucleotide + Ammonia (R02322, EC 3.5.1.42). Catalysed by nicotinamide-nucleotide amidase: E1O_22170.
- Nicotinamide D-ribonucleotide => Nicotinamide-beta-riboside. Nicotinamide D-ribonucleotide + H2O <=> Nicotinamide-beta-riboside + Orthophosphate (R02323, EC 3.1.3.5). Catalysed by 5'/3'-nucleotidase: E1O_09890.

Modules complete in this genome
- NAD biosynthesis, aspartate => quinolinate => NAD (M00115)
